Exchange and demand reactions in an organism or community that the file does not name
Subsystem of 1A01_fsa_assembly_RAST_fbamodel_SEED_model (ashi198/FBA_analysis), a genome-scale metabolic model of an organism or community that the file does not name. It holds 148 reactions.

Boundary reactions, extracellular_0, both ways: H+; Adenosine; Fumarate; Ornithine; Urea; Succinate; 4-Hydroxybenzoate; L-methionine R-oxide; Pb; L-alanylglycine; Deoxyuridine; ala-L-Thr-L; PPi; ala-L-glu-L; Salicin; L-Proline; Na+; Cd2+; Cbl; Inosine; GLUM; D-Fructose; Glycerol-3-phosphate; H2O; L-Glutamate; Cytidine; Ca2+; Cu2+; Thymidine; D-Mannitol; Cys-Gly; NH3; L-Arginine; Ni2+; Maltose; K+; Nicotinamide ribonucleotide; Glycerol; Gly-Met; Phosphate; D-glucose-6-phosphate; L-Methionine; Deoxyadenosine; Zn2+; Uridine; Palmitate; L-Histidine; ala-L-asp-L; Deoxycytidine; Sucrose; Melibiose; Dulcose; Gly-Phe; Spermidine; L-Serine; Carnitine; Acetate; Ferrichrome; D-Methionine; L-Aspartate; N-Acetyl-D-glucosamine; L-Alanine; Gly-Cys; L-Lysine; Ursin; Deoxyguanosine; Putrescine; XAN; Gly-Gln; Phenylpropanoate; Deoxyinosine; Amylotriose; Citrate; fe3; Sorbitol; Heme; D-Alanine; Cytosine; Mg; D-Mannose; Fe2+; L-Lactate; BET; L-Tryptophan; Formate; Gly-Tyr; Sulfate; Myristic acid; L-Methionine S-oxide; Hg2+; Ala-Leu; gly-asp-L; D-Glucose; Fe(III)dicitrate; TRHL; D-Ribose; gly-pro-L; Maltohexaose; Gly-Leu; L-Tyrosine; O2; Vitamin B12; Choline; gly-glu-L; Ala-Gln; Uracil; met-L-ala-L; gly-asn-L; ocdca; Methanol; Ala-His; Thiamin; L-Malate; L-Fucose 1-phosphate; D-mannose-6-phosphate; CO2; tungstate; Ciliatine; Chitobiose; Calomide; Ala-Ala; alpha-Mannosylglycerate; L-Valine; L-Leucine; L-Isoleucine; Cl-; Oxalate; Enterobactin; Fe-enterochlin; Pyridoxal; L-Asparagine; L-Phenylalanine; PAN; L-Threonine; L-Cysteine; L-Glutamine; Riboflavin; Glycine; BIOT; S-Adenosyl-L-methionine; Niacin; Folate; Co2+; Mn2+.
Boundary reactions, cytosol_0, both ways: 4-5-dihydroxy-2-3-pentanedione; glycogen(n-1); S-Adenosyl-4-methylthio-2-oxobutanoate; Biomass.